# RNA degradation - Lysobacter sp. FW306-1B-D06B
KEGG pathway lyf03018
Organism: Lysobacter sp. FW306-1B-D06B (Prokaryotes > Bacteria > other Gammaproteobacteria > Lysobacter)
Projected from a reference pathway through KEGG orthologs, so not all of it need apply to this organism.
Only part of this genome's gene assignments is listed here.
Class: Genetic Information Processing > Folding, sorting and degradation

Genes:
* ppk1 (AAFF32_16755): polyphosphate kinase [K00937; EC 2.7.4.1]
* pnp (AAFF32_11475): polyribonucleotide nucleotidyltransferase [K00962; EC 2.7.7.8]
* rho (AAFF32_04615): transcription termination factor Rho [K03628]
* dnaK (AAFF32_05020): molecular chaperone DnaK [K04043]
* dnaK (AAFF32_14020): molecular chaperone DnaK [K04043]
* groL (AAFF32_00310): chaperonin GroEL [K04077; EC 5.6.1.7]
